Cardiolipin Biosynthesis CL(18:1(9Z)/20:4(5Z,8Z,11Z,14Z)/20:5(5Z,8Z,11Z,14Z,17Z)/18:2(9Z,12Z)) (SMP0293114)

Organism: Mus musculus
Category: Metabolite Pathway / Metabolic

Summary:
Cardiolipin (CL) is an important component of the inner mitochondrial membrane where it constitutes about 20% of the total lipid composition. It is essential for the optimal function of numerous enzymes that are involved in mitochondrial energy metabolism (Wikipedia). Cardiolipin biosynthesis occurs mainly in the mitochondria, but there also exists an alternative synthesis route for CDP-diacylglycerol that takes place in the endoplasmic reticulum. This second route may supplement this pathway. All membrane-localized enzymes are coloured dark green in the image. First, dihydroxyacetone phosphate (or glycerone phosphate) from glycolysis is used by the cytosolic enzyme glycerol-3-phosphate dehydrogenase [NAD(+)] to synthesize sn-glycerol 3-phosphate. Second, the mitochondrial outer membrane enzyme glycerol-3-phosphate acyltransferase esterifies an acyl-group to the sn-1 position of sn-glycerol 3-phosphate to form 1-acyl-sn-glycerol 3-phosphate (lysophosphatidic acid or LPA). Third, the enzyme 1-acyl-sn-glycerol-3-phosphate acyltransferase converts LPA into phosphatidic acid (PA or 1,2-diacyl-sn-glycerol 3-phosphate) by esterifying an acyl-group to the sn-2 position of the glycerol backbone. PA is then transferred to the inner mitochondrial membrane to continue cardiolipin synthesis. Fourth, magnesium-dependent phosphatidate cytidylyltransferase catalyzes the conversion of PA into CDP-diacylglycerol. Fifth, CDP-diacylglycerol--glycerol-3-phosphate 3-phosphatidyltransferase synthesizes phosphatidylglycerophosphate (PGP). Sixth, phosphatidylglycerophosphatase and protein-tyrosine phosphatase dephosphorylates PGP to form phosphatidylglycerol (PG). Last, cardiolipin synthase catalyzes the synthesis of cardiolipin by transferring a phosphatidyl group from a second CDP-diacylglycerol to PG. It requires a divalent metal cation cofactor.

Reactions among these elements:
1. Dihydroxyacetone phosphate + NADH => Glycerol 3-phosphate + NAD; catalyst: Glycerol-3-phosphate dehydrogenase [NAD(+)], cytoplasmic (Gpd1)
2. Oleoyl-CoA + Glycerol 3-phosphate => Coenzyme A + LysoPA(18:1(9Z)/0:0); catalyst: Glycerol-3-phosphate acyltransferase (Gpam), glycerol-3-phosphate acyltransferase
3. LysoPA(18:1(9Z)/0:0) + Arachidonyl-CoA => PA(18:1(9Z)/20:4(5Z,8Z,11Z,14Z)) + Coenzyme A; catalyst: 1-Acyl-sn-glycerol-3-phosphate acyltransferase epsilon (Agpat5)
4. Cytidine triphosphate + PA(18:1(9Z)/20:4(5Z,8Z,11Z,14Z)) => Pyrophosphate + CDP-DG(18:1(9Z)/20:4(5Z,8Z,11Z,14Z)); catalyst: Phosphatidate cytidylyltransferase 2 (Cds2)
5. CDP-DG(18:1(9Z)/20:4(5Z,8Z,11Z,14Z)) + Glycerol 3-phosphate => PGP(18:1(9Z)/20:4(5Z,8Z,11Z,14Z)) + Cytidine monophosphate; catalyst: CDP-diacylglycerol--glycerol-3-phosphate 3-phosphatidyltransferase, mitochondrial (Pgs1)

Proteins:
Glycerol-3-phosphate dehydrogenase [NAD(+)], cytoplasmic (Gpd1, P13707); Glycerol-3-phosphate dehydrogenase [NAD(+)], cytoplasmic (Gpd1, Q5DTS5); 1-Acyl-sn-glycerol-3-phosphate acyltransferase epsilon (Agpat5, Q9D1E8); 1-acyl-sn-glycerol-3-phosphate acyltransferase epsilon (Agpat5, Q8CGN6); Phosphatidate cytidylyltransferase 2 (Cds2, Q99L43); Phosphatidate cytidylyltransferase 2 (Cds2, Q6NSU1); CDP-diacylglycerol--glycerol-3-phosphate 3-phosphatidyltransferase, mitochondrial (Pgs1, Q8BHF7); CDP-diacylglycerol--glycerol-3-phosphate 3-phosphatidyltransferase, mitochondrial (Pgs1, Q8R4R7); Phosphatidylglycerophosphatase and protein-tyrosine phosphatase 1 (Ptpmt1, Q66GT5); Phosphatidylglycerophosphatase and protein-tyrosine phosphatase 1 (Ptpmt1, Q9D622); Glycerol-3-phosphate acyltransferase; Cardiolipin synthase

Genes in the diagram:
Gpam, Crls1

Metabolites:
Arachidonyl-CoA; CDP-DG(18:1(9Z)/20:4(5Z,8Z,11Z,14Z)); Coenzyme A; Cytidine monophosphate; Cytidine triphosphate; Dihydroxyacetone phosphate; Glycerol 3-phosphate; Hydrogen Ion; LysoPA(18:1(9Z)/0:0); NAD; NADH; Oleoyl-CoA; PA(18:1(9Z)/20:4(5Z,8Z,11Z,14Z)); PG(16:0/16:0); PGP(18:1(9Z)/20:4(5Z,8Z,11Z,14Z)); Phosphate; Pyrophosphate; Water

References:
PMID 3027100, PMID 3755721, PMID 3015943, PMID 1721057, PMID 16682971, PMID 16141072